One subsystem of Stanieria-Cyanosphaera (paromita98/RECONSTRUCTION-OF-GENOME-SCALE-METABOLIC-MODEL), a genome-scale metabolic model of Stanieria cyanosphaera: 6 reactions and 2 genes.

1. (R)-3-Hydroxytetradecanoly-[acyl-carrier-protein]:UDP-N-acetyl-glucosamine 3-O-(3-hydroxytetradecanoyl)transferase, EC 2.3.1.129
   UDP-N-acetylglucosamine + HMA => UDP-3-O-(beta-hydroxymyristoyl)-N-acetylglucosamine + ACP  (cytosol)
   Genes: NC_019748_1_4233233_4232466

2. UDP-3-O-[(3R)-3-hydroxymyristoyl]-N-acetylglucosamine amidohydrolase, EC 3.5.1.108
   H2O + UDP-3-O-(beta-hydroxymyristoyl)-N-acetylglucosamine <=> Acetate + UDP-3-O-(beta-hydroxymyristoyl)-D-glucosamine  (cytosol)

3. (3R)-3-hydroxymyristoyl-[acyl-carrier protein]:UDP-3-O-[(3R)-3-hydroxymyristoyl]-alpha-D-glucosamine N-acetyltransferase, EC 2.3.1.191
   UDP-3-O-(beta-hydroxymyristoyl)-D-glucosamine + HMA => H+ + UDP-2,3-bis(3-hydroxytetradecanoyl)glucosamine + ACP  (cytosol)

4. UDP-2,3-bis[(3R)-3-hydroxymyristoyl]-alpha-D-glucosamine 2,3-bis[(3R)-3-hydroxymyristoyl]-beta-D-glucosaminyl 1-phosphate phosphohydrolase, EC 3.6.1.54
   H2O + UDP-2,3-bis(3-hydroxytetradecanoyl)glucosamine => 2 H+ + UMP + Lipid X  (cytosol)

5. UDP-2,3-bis(3-hydroxytetradecanoyl)glucosamine:2,3-bis-(3-hydroxytetradecanoyl)-alpha-D-glucosaminyl-1-phosphate 2,3-bis(3-hydroxytetradecanoyl)-glucosaminyltransferase, EC 2.4.1.182
   UDP-2,3-bis(3-hydroxytetradecanoyl)glucosamine + Lipid X <=> UDP + Lipid A disaccharide  (cytosol)
   Genes: NC_019748_1_4232447_4231299

6. ATP:2,3,2',3'-tetrakis(3-hydroxytetradecanoyl)-D-glucosaminyl-beta-D-1,6-glucosaminyl-alpha-phosphate 4-O'-phosphotransferase, EC 2.7.1.130
   ATP + Lipid A disaccharide => H+ + ADP + Lipid IV(A)  (cytosol)

Subsystem: lipid IVA biosynthesis (P. putida)